One subsystem of Generated by homology with MetaCyc database (JunGeng/Microbiota-D3), a genome-scale metabolic model of Bacteroides fragilis YCH46: 3 reactions and 3 genes.

reaction | equation | compartment | EC | gene rule | PMID
GDP-D-mannose pyrophosphorylase;mannose-1-phosphate-guanyltransferase;mannose-1-phosphate guanylyltransferase | GTP + alpha-D-mannose 1-phosphate + H+ → GDP-alpha-D-mannose + diphosphate | system | 2.7.7.13 | YP_100218.1 or YP_101594.1 | -
phosphomannomutase;phosphomannose mutase | alpha-D-mannose 1-phosphate ⇌ D-mannose-6-phosphate | system | 5.4.2.8 | YP_101174.1 | -
phosphomannose isomerase;mannose-6-phosphate isomerase | D-mannose-6-phosphate ⇌ beta-D-fructofuranose 6-phosphate | system | 5.3.1.8 | YP_100218.1 | -

Subsystem: L-ascorbate biosynthesis I (L-galactose pathway)